One subsystem of lane122s000517_bin.1.p (franciscozorrilla/soil_auxo), a genome-scale metabolic model of an organism or community that the file does not name: 3 reactions and 2 genes.
The model file names no subsystems; reactions are grouped by the subsystem or pathway that their identifiers have in BiGG, VMH, KEGG or MetaCyc, so a group may be only a fragment of its pathway.

reaction | equation | compartment | EC | gene rule | PMID
Glycerate kinase | ATP + (R)-Glycerate => 3-Phospho-D-glycerate + ADP + H+ | cytosol | 2.7.1.31 | NODE_2_length_853550_cov_63_413624_852 | -
Glycolate dehydrogenase (NAD) | Glyoxylate + H+ + NADH => Glycolate + NAD+ | cytosol | 1.1.1.26, 1.1.1.29, 1.1.1.79 | NODE_2_length_853550_cov_63_413624_354 | -
Glycolate dehydrogenase (NADP) | Glyoxylate + H+ + NADPH => Glycolate + NADP+ | cytosol | 1.1.1.79 | NODE_2_length_853550_cov_63_413624_354 | -

Subsystem: Glyoxylate Metabolism